Path2Models BMID000000142630: Alanine, aspartate and glutamate metabolism
Organism: Bacillus subtilis subsp. natto (strain BEST195)
29 reactions and 34 genes.
The model assigns no subsystems; reactions are grouped by the KEGG pathway of their KEGG reaction, so a group may be only a fragment of its pathway. Arrows are two-way because the pipeline did not curate directions.

reaction | equation | compartment | EC | gene rule | PMID
5-phosphoribosylamine:diphosphate phospho-alpha-D-ribosyltransferase (glutamate-amidating) | H2O + L-glutamine zwitterion + 5-phosphoribosyl diphosphate ⇌ diphosphate(3-) + 5-phosphonato-D-ribosylaminium(1-) + L-glutamate | intracellular | 2.4.2.14 | BSNT_01109 | -
hydrogen-carbonate:L-glutamine amido-ligase (ADP-forming, carbamate-phosphorylating) | H2O + 2 ATP + L-glutamine zwitterion + bicarbonate ⇌ 2 H(+) + carbamoyl phosphate(2-) + 2 ADP + L-glutamate + phosphate | intracellular | 6.3.5.5 | BSNT_01883 or BSNT_01884 or BSNT_02558 or BSNT_02559 | -
carbamoyl-phosphate:L-aspartate carbamoyltransferase | H(+) + N-carbamoyl-L-aspartate(2-) + phosphate ⇌ carbamoyl phosphate(2-) + L-aspartate(1-) | intracellular | 2.1.3.2 | BSNT_02555 | -
IMP:L-aspartate ligase (GDP-forming) | H(+) + IMP(2-) + L-aspartate(1-) + GTP ⇌ 2 H(+) + GDP(2-) + N(6)-(1,2-dicarboxylatoethyl)-AMP(4-) + phosphate | intracellular | 6.3.4.4 | BSNT_06209 | -
N6-(1,2-dicarboxyethyl)AMP AMP-lyase (fumarate-forming) | AMP + fumarate(2-) ⇌ N(6)-(1,2-dicarboxylatoethyl)-AMP(4-) | intracellular | 4.3.2.2 | BSNT_01104 | -
L-aspartate:L-glutamine amido-ligase (AMP-forming) | H2O + ATP + L-glutamine zwitterion + L-aspartate(1-) ⇌ H(+) + diphosphate(3-) + AMP + L-asparagine zwitterion + L-glutamate | intracellular | 6.3.5.4 | BSNT_01839 or BSNT_04447 or BSNT_00478 or BSNT_03508 or BSNT_03054 or BSNT_03055 | -
L-Asparagine amidohydrolase | NH4(+) + L-aspartate(1-) ⇌ L-asparagine zwitterion + H2O | intracellular | 3.5.1.1, 3.5.1.38, 3.5.5.4 | BSNT_00478 or BSNT_03508 or BSNT_01839 or BSNT_04447 | -
L-aspartate:ammonia ligase (AMP-forming) | H(+) + diphosphate(3-) + AMP + L-asparagine zwitterion ⇌ NH4(+) + ATP + L-aspartate(1-) | intracellular | 6.3.1.1, 6.3.5.4 | BSNT_00478 or BSNT_01839 or BSNT_03508 or BSNT_04447 | -
aspartate racemase | D-aspartate(1-) ⇌ L-aspartate(1-) | intracellular | 5.1.1.13 | BSNT_05200 | -
L-Aspartic acid:oxygen oxidoreductase (deaminating) | H2O + dioxygen + L-aspartate(1-) ⇌ NH4(+) + hydrogen peroxide + oxaloacetate | intracellular | 1.4.3.15, 1.4.3.16, 1.4.3.2 | BSNT_04048 | -
L-Aspartate ammonia-lyase | NH4(+) + fumarate(2-) ⇌ L-aspartate(1-) | intracellular | 3.5.1.38, 4.3.1.1 | BSNT_03507 | -
L-Aspartate:2-oxoglutarate aminotransferase | oxaloacetate + L-glutamate ⇌ 2-oxoglutarate + L-aspartate(1-) | intracellular | 2.6.1.1 | BSNT_01644 or BSNT_03334 | -
L-Glutamate:NADP+ oxidoreductase (transaminating) | H(+) + 2-oxoglutarate + L-glutamine zwitterion + NADPH ⇌ NADP(+) + 2 L-glutamate | intracellular | 1.4.1.13 | BSNT_03054 or BSNT_03055 or BSNT_01644 or BSNT_03334 or BSNT_03418 or BSNT_05783 or BSNT_01839 or BSNT_04447 | -
L-glutamate:NAD+ oxidoreductase (transaminating) | H(+) + NADH(2-) + 2-oxoglutarate + L-glutamine zwitterion ⇌ NAD(+) + 2 L-glutamate | intracellular | 1.4.1.14 | BSNT_03054 or BSNT_03055 or BSNT_01644 or BSNT_03334 or BSNT_03418 or BSNT_05783 or BSNT_01839 or BSNT_04447 | -
L-glutamate:NAD+ oxidoreductase (deaminating) | H2O + NAD(+) + L-glutamate ⇌ H(+) + NADH(2-) + NH4(+) + 2-oxoglutarate | intracellular | 1.4.1.2, 1.4.1.3, 1.4.1.4 | BSNT_03418 or BSNT_05783 or BSNT_01644 or BSNT_03054 or BSNT_03055 or BSNT_03334 | -
L-Glutamate:NADP+ oxidoreductase (deaminating) | H2O + NADP(+) + L-glutamate ⇌ H(+) + NH4(+) + 2-oxoglutarate + NADPH | intracellular | 1.4.1.13, 1.4.1.2, 1.4.1.3, 1.4.1.4 | BSNT_01644 or BSNT_03054 or BSNT_03055 or BSNT_03334 or BSNT_03418 or BSNT_05783 | -
L-Alanine:2-oxoglutarate aminotransferase | pyruvate + L-glutamate ⇌ 2-oxoglutarate + L-alanine zwitterion | intracellular | 2.6.1.2 | BSNT_04697 or BSNT_01644 or BSNT_03334 | -
L-Alanine:NAD+ oxidoreductase (deaminating) | H2O + L-alanine zwitterion + NAD(+) ⇌ H(+) + NADH(2-) + NH4(+) + pyruvate | intracellular | 1.4.1.1 | BSNT_04697 | -
Succinate-semialdehyde:NAD+ oxidoreductase | 2 H(+) + NADH(2-) + succinate(2-) ⇌ 4-oxobutanoate + H2O + NAD(+) | intracellular | 1.2.1.16, 1.2.1.24 | BSNT_00687 | -
(S)-1-pyrroline-5-carboxylate:NAD+ oxidoreductase | 2 H2O + (S)-1-pyrroline-5-carboxylate + NAD(+) ⇌ H(+) + NADH(2-) + L-glutamate | intracellular | 1.5.1.-, 1.5.1.12 | BSNT_00569 or BSNT_05780 | -
L-Glutamate:ammonia ligase (ADP-forming) | H(+) + L-glutamine zwitterion + ADP + phosphate ⇌ NH4(+) + ATP + L-glutamate | intracellular | 6.3.1.2 | BSNT_02802 or BSNT_00431 or BSNT_02465 | -
L-Glutamine amidohydrolase | H2O + L-glutamine zwitterion ⇌ NH4(+) + L-glutamate | intracellular | 1.4.1.13, 1.4.7.1, 3.5.1.2, 3.5.1.38, 4.3.3.6, 6.3.5.4, 6.3.5.5 | BSNT_00431 or BSNT_02465 or BSNT_02802 | -
(S)-1-pyrroline-5-carboxylate:NADP+ oxidoreductase | 2 H2O + (S)-1-pyrroline-5-carboxylate + NADP(+) ⇌ H(+) + NADPH + L-glutamate | intracellular | 1.5.1.12 | BSNT_00569 or BSNT_05780 | -
L-glutamine:D-fructose-6-phosphate isomerase (deaminating) | L-glutamine zwitterion + beta-D-fructofuranose 6-phosphate(2-) ⇌ 2-ammonio-2-deoxy-D-glucopyranose 6-phosphate(1-) + L-glutamate | intracellular | 2.6.1.16 | BSNT_00348 or BSNT_00419 or BSNT_01654 or BSNT_05330 | -
Succinate-semialdehyde:NADP+ oxidoreductase | 2 H(+) + succinate(2-) + NADPH ⇌ 4-oxobutanoate + H2O + NADP(+) | intracellular | 1.2.1.16, 1.2.1.79 | BSNT_00687 | -
L-Alanine:glyoxylate aminotransferase | pyruvate + glycine ⇌ L-alanine zwitterion + glyoxylate | intracellular | 2.6.1.44 | BSNT_04697 | -
L-alanine:oxaloacetate aminotransferase | pyruvate + L-aspartate(1-) ⇌ L-alanine zwitterion + oxaloacetate | intracellular | 2.6.1.12 | BSNT_04697 | -
L-Citrulline:L-aspartate ligase (AMP-forming) | H(+) + diphosphate(3-) + AMP + (N(omega)-L-arginino)succinate(1-) ⇌ L-citrulline zwitterion + ATP + L-aspartate(1-) | intracellular | 6.3.4.5 | BSNT_04288 | -
2-(Nomega-L-arginino)succinate arginine-lyase (fumarate-forming) | L-argininium(1+) + fumarate(2-) ⇌ (N(omega)-L-arginino)succinate(1-) | intracellular | 4.3.2.1 | BSNT_04286 | -

Genes: BSNT_01109, BSNT_01104, BSNT_06209, BSNT_01883, BSNT_01884, BSNT_02558, BSNT_02559, BSNT_02555, BSNT_01839, BSNT_04447, BSNT_00478, BSNT_03508, BSNT_03054, BSNT_03055, BSNT_05200, BSNT_04048, BSNT_01644, BSNT_03334, BSNT_04288, BSNT_03507, BSNT_04286, BSNT_04697, BSNT_00687, BSNT_03418, BSNT_05783, BSNT_02802, BSNT_00431, BSNT_02465, BSNT_00569, BSNT_05780, BSNT_00348, BSNT_00419, BSNT_01654, BSNT_05330